One subsystem of SRR9275233.asm1 (Gibbons-Lab/2021_microbiome_course_data), a genome-scale metabolic model of an organism or community that the file does not name: 15 reactions and 20 genes.
The model file names no subsystems; reactions are grouped by the subsystem or pathway that their identifiers have in BiGG, VMH, KEGG or MetaCyc, so a group may be only a fragment of its pathway.

1. Aspartate kinase, EC 2.7.2.4
   L-Aspartate + ATP ⇌ 4-Phospho-L-aspartate + ADP  (cytosol)
   Genes: k141_177_19 or k141_48_38

2. Aspartate-semialdehyde dehydrogenase, EC 1.2.1.11
   L-Aspartate 4-semialdehyde + NADP+ + Phosphate ⇌ 4-Phospho-L-aspartate + H+ + NADPH  (cytosol)
   Genes: k141_185_37

3. L-allo-threonine dehydrogenase, EC 1.1.1.381
   L-Allo-threonine + NADP+ ⇌ L-2-Amino-3-oxobutanoate + H+ + NADPH  (cytosol)
   Genes: k141_246_17

4. Homoserine dehydrogenase (NADPH), EC 1.1.1.3
   L-Homoserine + NADP+ ⇌ L-Aspartate 4-semialdehyde + H+ + NADPH  (cytosol)
   Genes: k141_48_38

5. Dihydrodipicolinate synthase
   L-Aspartate 4-semialdehyde + Pyruvate → 2,3-Dihydrodipicolinate + 2 H2O + H+  (cytosol)
   Genes: k141_151_3

6. Dihydrodipicolinate reductase (NADPH), EC 1.3.1.26
   2,3-Dihydrodipicolinate + H+ + NADPH → NADP+ + 2,3,4,5-Tetrahydrodipicolinate  (cytosol)
   Genes: k141_210_8

7. Tetrahydrodipicolinate succinylase, EC 2.3.1.117
   H2O + Succinyl-CoA + 2,3,4,5-Tetrahydrodipicolinate → CoA + N-Succinyl-2-L-amino-6-oxoheptanedioate  (cytosol)
   Genes: k141_116_60

8. Succinyldiaminopimelate transaminase, EC 2.6.1.17
   2-Oxoglutarate + N-Succinyl-LL-2,6-diaminoheptanedioate ⇌ L-Glutamate + N-Succinyl-2-L-amino-6-oxoheptanedioate  (cytosol)
   Genes: k141_146_38 or k141_183_103 or k141_18_23 or k141_213_45 or k141_48_26

9. Phospho-L-threonine phosphatase (periplasmic), EC 3.1.3
   H2O + L-Threonine O-3-phosphate → Phosphate + L-Threonine  (periplasm)
   Genes: k141_235_83

10. Succinyl-diaminopimelate desuccinylase, EC 3.5.1.18
   H2O + N-Succinyl-LL-2,6-diaminoheptanedioate → LL-2,6-Diaminoheptanedioate + Succinate  (cytosol)
   Genes: k141_161_5

11. Diaminopimelate epimerase, EC 5.1.1.7
   LL-2,6-Diaminoheptanedioate ⇌ Meso-2,6-Diaminoheptanedioate  (cytosol)
   Genes: k141_34_7

12. Diaminopimelate decarboxylase, EC 4.1.1.20
   Meso-2,6-Diaminoheptanedioate + H+ → CO2 + L-Lysine  (cytosol)
   Genes: k141_177_18

13. L-allo-Threonine Aldolase
   L-Allo-threonine → Acetaldehyde + Glycine  (cytosol)
   Genes: k141_174_37 or k141_249_13

14. Threonine synthase, EC 4.2.3.1
   H2O + O-Phospho-L-homoserine → Phosphate + L-Threonine  (cytosol)
   Genes: k141_48_40

15. Threonine aldolase, EC 4.1.2.48, 4.1.2.5
   L-Threonine → Acetaldehyde + Glycine  (cytosol)
   Genes: k141_174_37 or k141_242_37 or k141_249_13

Genes: k141_185_37, k141_177_19, k141_48_38, k141_246_17, k141_177_18, k141_34_7, k141_210_8, k141_151_3, k141_235_83, k141_161_5, k141_146_38, k141_183_103, k141_18_23, k141_213_45, k141_48_26, k141_116_60, k141_174_37, k141_242_37, k141_249_13, k141_48_40

Subsystem: Threonine and Lysine Metabolism